Cardiolipin Biosynthesis CL(20:4(5Z,8Z,11Z,14Z)/16:0/22:6(4Z,7Z,10Z,13Z,16Z,19Z)/16:0) (SMP0072007, PW073023)

Organism: Mus musculus
Category: Metabolic

Description
Cardiolipin (CL) is an important component of the inner mitochondrial membrane where it constitutes about 20% of the total lipid composition. It is essential for the optimal function of numerous enzymes that are involved in mitochondrial energy metabolism (Wikipedia). Cardiolipin biosynthesis occurs mainly in the mitochondria, but there also exists an alternative synthesis route for CDP-diacylglycerol that takes place in the endoplasmic reticulum. This second route may supplement this pathway. All membrane-localized enzymes are coloured dark green in the image. First, dihydroxyacetone phosphate (or glycerone phosphate) from glycolysis is used by the cytosolic enzyme glycerol-3-phosphate dehydrogenase [NAD(+)] to synthesize sn-glycerol 3-phosphate. Second, the mitochondrial outer membrane enzyme glycerol-3-phosphate acyltransferase esterifies an acyl-group to the sn-1 position of sn-glycerol 3-phosphate to form 1-acyl-sn-glycerol 3-phosphate (lysophosphatidic acid or LPA). Third, the enzyme 1-acyl-sn-glycerol-3-phosphate acyltransferase converts LPA into phosphatidic acid (PA or 1,2-diacyl-sn-glycerol 3-phosphate) by esterifying an acyl-group to the sn-2 position of the glycerol backbone. PA is then transferred to the inner mitochondrial membrane to continue cardiolipin synthesis. Fourth, magnesium-dependent phosphatidate cytidylyltransferase catalyzes the conversion of PA into CDP-diacylglycerol. Fifth, CDP-diacylglycerol--glycerol-3-phosphate 3-phosphatidyltransferase synthesizes phosphatidylglycerophosphate (PGP). Sixth, phosphatidylglycerophosphatase and protein-tyrosine phosphatase dephosphorylates PGP to form phosphatidylglycerol (PG). Last, cardiolipin synthase catalyzes the synthesis of cardiolipin by transferring a phosphatidyl group from a second CDP-diacylglycerol to PG. It requires a divalent metal cation cofactor.

Reactions and transport
1. NADH + Dihydroxyacetone phosphate + Hydrogen Ion => NAD + Glycerol 3-phosphate; catalysed by Glycerol-3-phosphate dehydrogenase [NAD(+)], cytoplasmic (Gpd1)
2. Arachidonyl-CoA + Glycerol 3-phosphate => Coenzyme A + LPA(20:4(5Z,8Z,11Z,14Z)/0:0); catalysed by Glycerol-3-phosphate acyltransferase 1, mitochondrial (Gpam)
3. LPA(20:4(5Z,8Z,11Z,14Z)/0:0) + Palmityl-CoA => Coenzyme A + PA(20:4(5Z,8Z,11Z,14Z)/16:0); catalysed by 1-acyl-sn-glycerol-3-phosphate acyltransferase epsilon (Agpat5)
4. Transport: PA(20:4(5Z,8Z,11Z,14Z)/16:0) [Mitochondrial Outer Membrane] => PA(20:4(5Z,8Z,11Z,14Z)/16:0) [Mitochondrial Inner Membrane]
5. Cytidine triphosphate + PA(20:4(5Z,8Z,11Z,14Z)/16:0) => Pyrophosphate + CDP-DG(20:4(5Z,8Z,11Z,14Z)/16:0); catalysed by Phosphatidate cytidylyltransferase 2 (Cds2); EC 2.7.7.41
6. Glycerol 3-phosphate + CDP-DG(20:4(5Z,8Z,11Z,14Z)/16:0) => Cytidine monophosphate + PGP(20:4(5Z,8Z,11Z,14Z)/16:0); catalysed by CDP-diacylglycerol--glycerol-3-phosphate 3-phosphatidyltransferase, mitochondrial (Pgs1); EC 2.7.8.5
7. Water + PGP(20:4(5Z,8Z,11Z,14Z)/16:0) => PG(20:4(5Z,8Z,11Z,14Z)/16:0) + Phosphate; catalysed by Phosphatidylglycerophosphatase and protein-tyrosine phosphatase 1 (Ptpmt1)
8. PG(20:4(5Z,8Z,11Z,14Z)/16:0) + CDP-DG(22:6(4Z,7Z,10Z,13Z,16Z,19Z)/16:0) => Cytidine monophosphate + CL(20:4(5Z,8Z,11Z,14Z)/16:0/22:6(4Z,7Z,10Z,13Z,16Z,19Z)/16:0); catalysed by Cardiolipin synthase (CMP-forming) (Crls1)

Linked pathways
Glycolysis via Dihydroxyacetone phosphate

Proteins
Glycerol-3-phosphate acyltransferase 1, mitochondrial (Gpam, Q61586); Phosphatidylglycerophosphatase and protein-tyrosine phosphatase 1 (Ptpmt1, Q66GT5); CDP-diacylglycerol--glycerol-3-phosphate 3-phosphatidyltransferase, mitochondrial (Pgs1, Q8BHF7); Phosphatidate cytidylyltransferase 2 (Cds2, Q99L43); 1-acyl-sn-glycerol-3-phosphate acyltransferase epsilon (Agpat5, Q9D1E8); Cardiolipin synthase (CMP-forming) (Crls1, Q80ZM8); Glycerol-3-phosphate dehydrogenase [NAD(+)], cytoplasmic (Gpd1, P13707)

Metabolites
Arachidonyl-CoA; CDP-DG(20:4(5Z,8Z,11Z,14Z)/16:0); CDP-DG(22:6(4Z,7Z,10Z,13Z,16Z,19Z)/16:0); CL(20:4(5Z,8Z,11Z,14Z)/16:0/22:6(4Z,7Z,10Z,13Z,16Z,19Z)/16:0); Coenzyme A; Cytidine monophosphate; Cytidine triphosphate; Dihydroxyacetone phosphate; Glycerol 3-phosphate; Hydrogen Ion; LPA(20:4(5Z,8Z,11Z,14Z)/0:0); NAD; NADH; PA(20:4(5Z,8Z,11Z,14Z)/16:0); PG(20:4(5Z,8Z,11Z,14Z)/16:0); PGP(20:4(5Z,8Z,11Z,14Z)/16:0); Palmityl-CoA; Phosphate; Pyrophosphate; Water